bin_196 (David-Lee86/min-com-choc): pyrimidine deoxyribonucleosides degradation
Organism: an organism or community that the file does not name
3 reactions and 4 genes.

1. Thymidine:orthophosphate deoxyribosyltransferase (THYM-PHOSPH-RXN)
   phosphate + thymidine <-> 2-deoxy-α-D-ribose 1-phosphate + thymine  (cytosol)
   Genes: bin_196_contig96_2961_3254_-

2. Deoxycytidine aminohydrolase (CYTIDEAM-RXN)
   H+ + H2O + 2'-deoxycytidine -> 2'-deoxyuridine + ammonium  (cytosol)
   Genes: (bin_196_contig116_17551_17850_+) or (bin_196_contig116_17847_18332_+)

3. deoxyuridine:orthophosphate 2-deoxy-D-ribosyltransferase (URA-PHOSPH-RXN)
   2'-deoxyuridine + phosphate -> 2-deoxy-α-D-ribose 1-phosphate + uracil  (cytosol)
   Genes: (bin_196_contig96_2961_3254_-) or (bin_196_contig25_1967_2728_+)

Genes: bin_196_contig96_2961_3254_-, bin_196_contig25_1967_2728_+, bin_196_contig116_17551_17850_+, bin_196_contig116_17847_18332_+